1674828.0 (lanl/friendlyNets): glycine biosynthesis II
Organism: Bacteroidales bacterium Bact_14
3 reactions.
The model file names no subsystems; reactions are grouped by the subsystem or pathway that their identifiers have in BiGG, VMH, KEGG or MetaCyc, so a group may be only a fragment of its pathway.

- DIHYDROLIPOYL-GCVH + NAD → PROTEIN-LIPOYLLYSINE + NADH + H+ in the cytosol. RXN-8629 (EC 1.8.1.4), no gene assigned.
- Glycine + H+ + PROTEIN-LIPOYLLYSINE → CO2 + AMINOMETHYLDIHYDROLIPOYL-GCVH in the cytosol. glycine:H-protein-lipoyllysine oxidoreductase (decarboxylating, acceptor-amino-methylating) (EC 1.4.4.2), no gene assigned.
- AMINOMETHYLDIHYDROLIPOYL-GCVH + Tetrahydrofolate → NH3 + 5-10-Methylenetetrahydrofolate + DIHYDROLIPOYL-GCVH in the cytosol. [protein]-8-S-aminomethyldihydrolipoyllysine:tetrahydrofolate aminomethyltransferase (ammonia-forming) (EC 2.1.2.10), no gene assigned.